Methane metabolism in Rhizobium leguminosarum bv. trifolii (strain WSM1325)
Subsystem of Path2Models BMID000000141891, a genome-scale metabolic model of Rhizobium leguminosarum bv. trifolii (strain WSM1325). It holds 35 reactions and 93 genes.
The model assigns no subsystems; reactions are grouped by the KEGG pathway of their KEGG reaction, so a group may be only a fragment of its pathway. Arrows are two-way because the pipeline did not curate directions.

1. D-fructose-1,6-bisphosphate D-glyceraldehyde-3-phosphate-lyase (glycerone-phosphate-forming), EC 4.1.2.13
   D-fructofuranose 1,6-bisphosphate(4-) ⇌ D-glyceraldehyde 3-phosphate + glycerone phosphate  (intracellular)
   Genes: Rleg_3539 or Rleg_5219 or Rleg_5315 or MetaCyc_GHX2_5076_MONOMER or MetaCyc_GHX2_3580_MONOMER or MetaCyc_GHX2_5376_MONOMER

2. ATP:glycerone phosphotransferase, EC 2.7.1.29
   H(+) + ADP + glycerone phosphate ⇌ ATP + glycerone  (intracellular)
   Genes: Rleg_1401 or Rleg_1402 or Rleg_1403 or Rleg_1404 or Rleg_2432 or Rleg_2433 or Rleg_2438 or Rleg_4752 or Rleg_4753 or MetaCyc_GHX2_4815_MONOMER or MetaCyc_GHX2_1415_MONOMER or MetaCyc_GHX2_1417_MONOMER or MetaCyc_GHX2_2462_MONOMER or MetaCyc_GHX2_1414_MONOMER or MetaCyc_GHX2_1416_MONOMER or MetaCyc_GHX2_2461_MONOMER or MetaCyc_GHX2_2467_MONOMER or MetaCyc_GHX2_4816_MONOMER

3. 3-Phosphoserine:2-oxoglutarate aminotransferase, EC 2.6.1.52
   2-oxoglutarate + O-phospho-L-serine ⇌ 3-phospho-hydroxypyruvate + L-glutamate  (intracellular)
   Genes: Rleg_3487 or MetaCyc_GHX2_3527_MONOMER

4. 3-Phospho-D-glycerate:NAD+ 2-oxidoreductase, EC 1.1.1.95
   H(+) + NADH(2-) + 3-phospho-hydroxypyruvate ⇌ 3-phospho-D-glycerate + NAD(+)  (intracellular)
   Genes: Rleg_3486 or Rleg_4983 or MetaCyc_GHX2_3526_MONOMER

5. 2-Phospho-D-glycerate 2,3-phosphomutase, EC 5.4.2.1, 5.4.2.4
   3-phospho-D-glycerate ⇌ 2-phospho-D-glycerate  (intracellular)
   Genes: Rleg_0586 or Rleg_0630 or Rleg_2199 or Rleg_2551 or Rleg_4440 or MetaCyc_GHX2_593_MONOMER or MetaCyc_GHX2_637_MONOMER or MetaCyc_GHX2_2228_MONOMER or MetaCyc_GHX2_2580_MONOMER or MetaCyc_GHX2_3505_MONOMER or MetaCyc_GHX2_4501_MONOMER or MetaCyc_GHX2_4652_MONOMER

6. 2-phospho-D-glycerate hydro-lyase (phosphoenolpyruvate-forming), EC 4.2.1.11
   H2O + phosphoenolpyruvate ⇌ 2-phospho-D-glycerate  (intracellular)
   Genes: Rleg_1794 or MetaCyc_GHX2_1820_MONOMER

7. ATP:(R)-glycerate 2-phosphotransferase, EC 2.7.1.165, 2.7.1.31
   H(+) + 2-phospho-D-glycerate + ADP ⇌ D-glycerate + ATP  (intracellular)
   Genes: MetaCyc_GHX2_1662_MONOMER

8. D-Glycerate:NAD+ 2-oxidoreductase, EC 1.1.1.26, 1.1.1.29, 1.1.1.79, 1.1.1.81
   H(+) + NADH(2-) + 3-hydroxypyruvate ⇌ D-glycerate + NAD(+)  (intracellular)
   Genes: Rleg_1644 or Rleg_4450 or Rleg_5028 or Rleg_4409

9. (S)-malate:NAD+ oxidoreductase, EC 1.1.1.299, 1.1.1.37, 1.1.1.38
   H(+) + NADH(2-) + oxaloacetate ⇌ NAD(+) + (S)-malate  (intracellular)
   Genes: Rleg_3974

10. (S)-Malate:CoA ligase (ADP-forming), EC 6.2.1.9
   CoA + ATP + (S)-malate ⇌ (S)-malyl-CoA + ADP + phosphate  (intracellular)
   Genes: MetaCyc_GHX2_4023_MONOMER

11. (3S)-3-carboxy-3-hydroxypropanoyl-CoA glyoxylate-lyase (acetyl-CoA-forming), EC 4.1.3.24
   acetyl-CoA(4-) + glyoxylate ⇌ (S)-malyl-CoA  (intracellular)

12. (R)-2-hydroxyacid:NAD+ oxidoreductase, EC 1.1.1.-, 1.1.1.272, 1.1.1.337
   H(+) + NADH(2-) + 3-sulfonatopyruvate(2-) ⇌ (R)-3-sulfolactate + NAD(+)  (intracellular)
   Genes: Rleg_4997

13. Formaldehyde:NAD+ oxidoreductase, EC 1.2.1.22, 1.2.1.24, 1.2.1.3, 1.2.1.32, 1.2.1.46, 1.5.1.12
   H2O + formaldehyde + NAD(+) ⇌ 2 H(+) + NADH(2-) + formate  (intracellular)
   Genes: Rleg_6435 or MetaCyc_GHX2_7157_MONOMER

14. Formate:NAD+ oxidoreductase, EC 1.2.1.2
   formate + NAD(+) ⇌ NADH(2-) + CO(2)  (intracellular)
   Genes: Rleg_3923 or Rleg_3925 or Rleg_3926 or Rleg_3927 or MetaCyc_GHX2_6546_MONOMER or MetaCyc_GHX2_4878_MONOMER or MetaCyc_GHX2_3973_MONOMER or MetaCyc_GHX2_3975_MONOMER or MetaCyc_GHX2_3977_MONOMER

15. pyruvate:ferredoxin 2-oxidoreductase (CoA-acetylating), EC 1.2.7.-, 1.2.7.1
   H(+) + CO(2) + reduced ferredoxin + acetyl-CoA(4-) ⇌ CoA + oxidized ferredoxin + pyruvate  (intracellular)
   Genes: Rleg_1796 or Rleg_1797 or Rleg_1798 or Rleg_1801 or Rleg_3964 or Rleg_6500

16. ATP:pyruvate,water phosphotransferase, EC 2.7.9.2
   H2O + pyruvate + ATP ⇌ 2 H(+) + AMP + phosphoenolpyruvate + phosphate  (intracellular)
   Genes: Rleg_3590 or MetaCyc_GHX2_724_MONOMER

17. phosphate:oxaloacetate carboxy-lyase (adding phosphate;phosphoenolpyruvate-forming), EC 4.1.1.31
   H(+) + oxaloacetate + phosphate ⇌ CO(2) + H2O + phosphoenolpyruvate  (intracellular)
   Genes: Rleg_4297

18. formate:NADP+ oxidoreductase, EC 1.2.1.2, 1.2.1.43
   formate + NADP(+) ⇌ CO(2) + NADPH  (intracellular)
   Genes: Rleg_3923 or Rleg_3925 or Rleg_3926 or Rleg_3927 or MetaCyc_GHX2_3973_MONOMER or MetaCyc_GHX2_3975_MONOMER or MetaCyc_GHX2_3977_MONOMER

19. S-(hydroxymethyl)glutathione dehydrogenase, EC 1.-.-.-, 1.1.1.284
   H(+) + NADH(2-) + S-formylglutathionate(1-) ⇌ S-(hydroxymethyl)glutathione(1-) + NAD(+)  (intracellular)
   Genes: Rleg_4830

20. S-(hydroxymethyl)glutathione synthase, EC 4.4.1.22
   formaldehyde + glutathione ⇌ S-(hydroxymethyl)glutathione(1-)  (intracellular)
   Genes: Rleg_4832 or MetaCyc_GHX2_4895_MONOMER

21. methanol:NAD+ oxidoreductase, EC 1.1.1.244
   H(+) + NADH(2-) + formaldehyde ⇌ methanol + NAD(+)  (intracellular)
   Genes: Rleg_1662 or Rleg_4726

22. Methanol:oxygen oxidereductase, EC 1.1.3.13
   hydrogen peroxide + formaldehyde ⇌ methanol + dioxygen  (intracellular)
   Genes: Rleg_1662 or Rleg_4726

23. methanol:ferricytochrome-c oxidoreductase, EC 1.1.2.7
   2 H(+) + 2 ferrocytochrome c + formaldehyde ⇌ methanol + 2 ferricytochrome c  (intracellular)
   Genes: Rleg_1662 or Rleg_4726

24. N,N,N-trimethylamine,NADPH:oxygen oxidoreductase (N-oxide-forming), EC 1.14.13.148, 1.14.13.8
   H2O + trimethylamine N-oxide + NADP(+) ⇌ trimethylamine + dioxygen + NADPH  (intracellular)
   Genes: Rleg_6584

25. NADH:trimethylamine-N-oxide oxidoreductase, EC 1.6.6.9
   H2O + trimethylamine + FAD ⇌ H(+) + FADH2 + trimethylamine N-oxide  (intracellular)
   Genes: Rleg_6584

26. S-Formylglutathione hydrolase, EC 3.1.2.12
   H2O + S-formylglutathionate(1-) ⇌ H(+) + formate + glutathione  (intracellular)
   Genes: Rleg_4831 or MetaCyc_GHX2_4894_MONOMER

27. O-phospho-L-serine phosphohydrolase, EC 3.1.3.2, 3.1.3.26, 3.1.3.3, 3.1.3.8
   H2O + O-phospho-L-serine ⇌ L-serine + phosphate  (intracellular)
   Genes: Rleg_2797 or MetaCyc_GHX2_2827_MONOMER

28. 5,10-Methylenetetrahydrofolate:glycine hydroxymethyltransferase, EC 2.1.2.1
   (6R)-5,10-methylenetetrahydrofolate + H2O + glycine ⇌ L-serine + (6S)-5,6,7,8-tetrahydrofolate  (intracellular)
   Genes: Rleg_1266 or Rleg_2091 or Rleg_6580 or Rleg_6592 or MetaCyc_GHX2_1275_MONOMER

29. 5,10-methylenetetrahydromethanopterin:glycine hydroxymethyltransferase, EC 2.1.2.-, 2.1.2.1
   H2O + glycine + 5,10-methylenetetrahydromethanopterin(3-) ⇌ L-serine + 5,6,7,8-tetrahydromethanopterin(3-)  (intracellular)
   Genes: Rleg_1266

30. L-Serine:glyoxylate aminotransferase, EC 2.6.1.45
   L-serine + glyoxylate ⇌ glycine + 3-hydroxypyruvate  (intracellular)
   Genes: Rleg_1266

31. ATP:acetate phosphotransferase, EC 2.7.2.1, 2.7.2.15
   acetyl phosphate(2-) + ADP ⇌ acetate + ATP  (intracellular)
   Genes: Rleg_3470 or MetaCyc_GHX2_3509_MONOMER

32. Acetate:CoA ligase (AMP-forming), EC 6.2.1.1
   diphosphate(3-) + AMP + acetyl-CoA(4-) ⇌ CoA + acetate + ATP  (intracellular)
   Genes: Rleg_3834 or Rleg_4245 or MetaCyc_GHX2_4297_MONOMER

33. D-Fructose-1,6-bisphosphate 1-phosphohydrolase, EC 3.1.3.11
   H2O + D-fructofuranose 1,6-bisphosphate(4-) ⇌ beta-D-fructofuranose 6-phosphate(2-) + phosphate  (intracellular)

34. ATP:D-fructose-6-phosphate 1-phosphotransferase, EC 2.7.1.11
   H(+) + D-fructofuranose 1,6-bisphosphate(4-) + ADP ⇌ ATP + beta-D-fructofuranose 6-phosphate(2-)  (intracellular)
   Genes: MetaCyc_GHX2_2900_MONOMER

35. acetyl-CoA:phosphate acetyltransferase, EC 2.3.1.8
   CoA + acetyl phosphate(2-) ⇌ acetyl-CoA(4-) + phosphate  (intracellular)
   Genes: MetaCyc_GHX2_48_MONOMER